# Cardiolipin Biosynthesis CL(i-15:0/i-16:0/18:0/18:0) (PW545302)

Organism: Mus musculus
Category: Metabolic
Propagated by homology from PW465236

## Description
Cardiolipin (CL) is an important component of the inner mitochondrial membrane where it constitutes about 20% of the total lipid composition. It is essential for the optimal function of numerous enzymes that are involved in mitochondrial energy metabolism (Wikipedia). Cardiolipin biosynthesis occurs mainly in the mitochondria, but there also exists an alternative synthesis route for CDP-diacylglycerol that takes place in the endoplasmic reticulum. This second route may supplement this pathway. All membrane-localized enzymes are coloured dark green in the image. First, dihydroxyacetone phosphate (or glycerone phosphate) from glycolysis is used by the cytosolic enzyme glycerol-3-phosphate dehydrogenase [NAD(+)] to synthesize sn-glycerol 3-phosphate. Second, the mitochondrial outer membrane enzyme glycerol-3-phosphate acyltransferase esterifies an acyl-group to the sn-1 position of sn-glycerol 3-phosphate to form 1-acyl-sn-glycerol 3-phosphate (lysophosphatidic acid or LPA). Third, the enzyme 1-acyl-sn-glycerol-3-phosphate acyltransferase converts LPA into phosphatidic acid (PA or 1,2-diacyl-sn-glycerol 3-phosphate) by esterifying an acyl-group to the sn-2 position of the glycerol backbone. PA is then transferred to the inner mitochondrial membrane to continue cardiolipin synthesis. Fourth, magnesium-dependent phosphatidate cytidylyltransferase catalyzes the conversion of PA into CDP-diacylglycerol. Fifth, CDP-diacylglycerol--glycerol-3-phosphate 3-phosphatidyltransferase synthesizes phosphatidylglycerophosphate (PGP). Sixth, phosphatidylglycerophosphatase and protein-tyrosine phosphatase dephosphorylates PGP to form phosphatidylglycerol (PG). Last, cardiolipin synthase catalyzes the synthesis of cardiolipin by transferring a phosphatidyl group from a second CDP-diacylglycerol to PG. It requires a divalent metal cation cofactor.

## Reactions among these elements
1. Dihydroxyacetone phosphate + NADH => Glycerol 3-phosphate + NAD; catalysed by Glycerol-3-phosphate dehydrogenase [NAD(+)], cytoplasmic (Gpd1)
2. Isopentadecanoyl-CoA + Glycerol 3-phosphate => Coenzyme A + LysoPA(i-15:0/0:0); catalysed by Glycerol-3-phosphate acyltransferase

## Proteins
Glycerol-3-phosphate dehydrogenase [NAD(+)], cytoplasmic (Gpd1, P13707); Glycerol-3-phosphate dehydrogenase [NAD(+)], cytoplasmic (Gpd1, Q5DTS5); 1-Acyl-sn-glycerol-3-phosphate acyltransferase epsilon (Agpat5, Q9D1E8); 1-acyl-sn-glycerol-3-phosphate acyltransferase epsilon (Agpat5, Q8CGN6); Phosphatidate cytidylyltransferase 2 (Cds2, Q99L43); Phosphatidate cytidylyltransferase 2 (Cds2, Q6NSU1); CDP-diacylglycerol--glycerol-3-phosphate 3-phosphatidyltransferase, mitochondrial (Pgs1, Q8BHF7); CDP-diacylglycerol--glycerol-3-phosphate 3-phosphatidyltransferase, mitochondrial (Pgs1, Q8R4R7); Phosphatidylglycerophosphatase and protein-tyrosine phosphatase 1 (Ptpmt1, Q66GT5); Phosphatidylglycerophosphatase and protein-tyrosine phosphatase 1 (Ptpmt1, Q9D622); Glycerol-3-phosphate acyltransferase; Cardiolipin synthase

## Genes in the diagram
Gpam, Crls1

## Metabolites
CDP-DG(18:0/18:0); CDP-DG(i-15:0/i-16:0); Coenzyme A; Cytidine monophosphate; Cytidine triphosphate; Dihydroxyacetone phosphate; Glycerol 3-phosphate; Hydrogen Ion; Isohexadecanoyl-CoA; Isopentadecanoyl-CoA; LysoPA(i-15:0/0:0); NAD; NADH; PG(16:0/16:0); Phosphate; Pyrophosphate; Water